IAI1 (AuReMe/MeneVal): pyruvate fermentation to acetone
Organism: an organism or community that the file does not name
3 reactions and 7 genes.

1. pyruvate oxidoreductase
   2 an oxidized ferredoxin [iron-sulfur] cluster + pyruvate + CoA ⇌ acetyl-CoA + CO2 + H+ + 2 a reduced ferredoxin [iron-sulfur] cluster  (cytosol)
   Genes: ECIAI1_1034

2. Acetoacetyl-CoA:acetate CoA-transferase
   acetoacetate + acetyl-CoA ⇌ acetate + acetoacetyl-CoA  (cytosol)
   Genes: ECIAI1_1747

3. Acetyl-CoA acetyltransferase
   2 acetyl-CoA ⇌ CoA + acetoacetyl-CoA  (cytosol)
   Genes: (ECIAI1_2954) or (ECIAI1_4038) or (ECIAI1_1397) or (ECIAI1_2419) or (ECIAI1_1489 and ECIAI1_2954)

Genes: ECIAI1_1747, ECIAI1_2954, ECIAI1_4038, ECIAI1_1397, ECIAI1_2419, ECIAI1_1489, ECIAI1_1034